135 (SBRG/bigg_models): Glycerophospholipid Metabolism (part 1 of 2)
Organism: an organism or community that the file does not name
246 reactions and 24 genes.

- Phosphate + Dodecanoyl-ACP (n-C12:0ACP) + H+ -> acyl carrier protein + Dodecanoly-phosphate (n-C12:0) in the cytosol. Acyl-(acyl carrier protein):phosphate acyltransferase (C12:0), encoded by ECIAI1_1129 and ECIAI1_1125.
- Glycerol 3-phosphate + Dodecanoly-phosphate (n-C12:0) -> 1-dodecanoyl-sn-glycerol 3-phosphate + Phosphate + H+ in the cytosol. Acyl-phosphate:glycerol-3-phosphate acyltransferase (C12:0), encoded by ECIAI1_3207.
- 1-dodecanoyl-sn-glycerol 3-phosphate + Dodecanoyl-ACP (n-C12:0ACP) -> acyl carrier protein + 1,2-didodecanoyl-sn-glycerol 3-phosphate in the cytosol. 1-tetradecanoyl-sn-glycerol 3-phosphate O-acyltransferase (n-C12:0) (EC 2.3.1.51), encoded by ECIAI1_3166.
- H+ + 1,2-didodecanoyl-sn-glycerol 3-phosphate + CTP -> CDP-1,2-didodecanoylglycerol + Diphosphate in the cytosol. CDP-diacylglycerol synthetase (n-C12:0) (EC 2.7.7.41), encoded by ECIAI1_0174.
- CDP-1,2-didodecanoylglycerol + H2O -> 1,2-didodecanoyl-sn-glycerol 3-phosphate + 2 H+ + CMP in the cytosol. CDP-Diacylglycerol pyrophostatase (n-C12:0) (EC 3.6.1.26), encoded by ECIAI1_4123.
- H2O + 1,2-didodecanoyl-sn-glycerol 3-phosphate -> Phosphate + 1,2-Diacyl-sn-glycerol (didodecanoyl, n-C12:0) in the cytosol. Phosphatidate phosphatase (n-C12:0), encoded by ECIAI1_1301.
- 1,2-Diacyl-sn-glycerol (didodecanoyl, n-C12:0) + ATP -> H+ + ADP + 1,2-didodecanoyl-sn-glycerol 3-phosphate in the cytosol. Diacylglycerol kinase (n-C12:0), encoded by ECIAI1_4272.
- Glycerol 3-phosphate + CDP-1,2-didodecanoylglycerol -> Phosphatidylglycerophosphate (didodecanoyl, n-C12:0) + CMP + H+ in the cytosol. Phosphatidylglycerol synthase (n-C12:0) (EC 2.7.8.5), encoded by ECIAI1_1996.
- Phosphatidylglycerophosphate (didodecanoyl, n-C12:0) + H2O -> Phosphatidylglycerol (didodecanoyl, n-C12:0) + Phosphate in the cytosol. Phosphatidylglycerol phosphate phosphatase (n-C14:0) (EC 3.1.3.27), encoded by ECIAI1_1301 or ECIAI1_0418.
- Phosphatidylglycerol (didodecanoyl, n-C12:0) + 2-Acyl-sn-glycero-3-phosphoethanolamine (n-C12:0) -> sn-Glycero-3-phosphoethanolamine + acyl phosphatidylglycerol (n-C12:0) in the cytosol. Lysophospholipase L2 (acyltransferase, 2-acyl-glycerophosphoethanolamine, n-C12:0), encoded by ECIAI1_4020.
- sn-Glycero-3-phosphoethanolamine + H2O -> Ethanolamine + Glycerol 3-phosphate + H+ in the cytosol. Glycerophosphodiester phosphodiesterase (Glycerophosphoethanolamine) (EC 3.1.4.2, 3.1.4.46), encoded by ECIAI1_3593.
- Glycerol 3-phosphate + Tetradecanoyl-phosphate (n-C14:0) -> Phosphate + H+ + 1-tetradecanoyl-sn-glycerol 3-phosphate in the cytosol. Acyl-phosphate:glycerol-3-phosphate acyltransferase (C14:0), encoded by ECIAI1_3207.
- 1-tetradecanoyl-sn-glycerol 3-phosphate + Myristoyl-ACP (n-C14:0ACP) -> 1,2-ditetradecanoyl-sn-glycerol 3-phosphate + acyl carrier protein in the cytosol. 1-tetradecanoyl-sn-glycerol 3-phosphate O-acyltransferase (n-C14:0) (EC 2.3.1.51), encoded by ECIAI1_3166.
- H+ + 1,2-ditetradecanoyl-sn-glycerol 3-phosphate + CTP -> CDP-1,2-ditetradecanoylglycerol + Diphosphate in the cytosol. CDP-diacylglycerol synthetase (n-C14:0) (EC 2.7.7.41), encoded by ECIAI1_0174.
- CDP-1,2-ditetradecanoylglycerol + H2O -> 2 H+ + CMP + 1,2-ditetradecanoyl-sn-glycerol 3-phosphate in the cytosol. CDP-Diacylglycerol pyrophostatase (n-C14:0) (EC 3.6.1.26), encoded by ECIAI1_4123.
- H2O + 1,2-ditetradecanoyl-sn-glycerol 3-phosphate -> 1,2-Diacyl-sn-glycerol (ditetradecanoyl, n-C14:0) + Phosphate in the cytosol. Phosphatidate phosphatase (n-C14:0), encoded by ECIAI1_1301.
- 1,2-Diacyl-sn-glycerol (ditetradecanoyl, n-C14:0) + ATP -> ADP + H+ + 1,2-ditetradecanoyl-sn-glycerol 3-phosphate in the cytosol. Diacylglycerol kinase (n-C14:0), encoded by ECIAI1_4272.
- CDP-1,2-ditetradecanoylglycerol + Glycerol 3-phosphate -> H+ + Phosphatidylglycerophosphate (ditetradecanoyl, n-C14:0) + CMP in the cytosol. Phosphatidylglycerol synthase (n-C14:0), encoded by ECIAI1_1996.
- H2O + Phosphatidylglycerophosphate (ditetradecanoyl, n-C14:0) -> Phosphatidylglycerol (ditetradecanoyl, n-C14:0) + Phosphate in the cytosol. Phosphatidylglycerol phosphate phosphatase (n-C14:0), encoded by ECIAI1_1301 or ECIAI1_0418.
- Phosphatidylglycerol (ditetradecanoyl, n-C14:0) + 2-Acyl-sn-glycero-3-phosphoethanolamine (n-C14:0) -> sn-Glycero-3-phosphoethanolamine + acyl phosphatidylglycerol (n-C14:0) in the cytosol. Lysophospholipase L2 (acyltransferase, 2-acyl-glycerophosphoethanolamine, n-C14:0), encoded by ECIAI1_4020.
- Phosphatidylglycerol (ditetradecanoyl, n-C14:0) + 2-Acyl-sn-glycero-3-phosphoglycerol (n-C14:0) -> Glycerophosphoglycerol + acyl phosphatidylglycerol (n-C14:0) in the cytosol. Lysophospholipase L2 (acyltransferase, 2-acyl-glycerophosphoglycerol, n-C14:0), encoded by ECIAI1_4020.
- Glycerophosphoglycerol + H2O -> Glycerol + Glycerol 3-phosphate + H+ in the cytosol. Glycerophosphodiester phosphodiesterase (Glycerophosphoglycerol) (EC 3.1.4.46), encoded by ECIAI1_3593.
- Glycerol 3-phosphate + Tetradecanoyl-phosphate (n-C14:1) -> Phosphate + H+ + 1-tetradec-7-enoyl-sn-glycerol 3-phosphate in the cytosol. Acyl-phosphate:glycerol-3-phosphate acyltransferase (C14:1), encoded by ECIAI1_3207.
- cis-tetradec-7-enoyl-[acyl-carrier protein] (n-C14:1) + 1-tetradec-7-enoyl-sn-glycerol 3-phosphate -> acyl carrier protein + 1,2-ditetradec-7-enoyl-sn-glycerol 3-phosphate in the cytosol. 1-tetradec-7-enoyl-sn-glycerol 3-phosphate O-acyltransferase (n-C14:1) (EC 2.3.1.51), encoded by ECIAI1_3166.
- 1,2-ditetradec-7-enoyl-sn-glycerol 3-phosphate + H+ + CTP -> CDP-1,2-ditetradec-7-enoylglycerol + Diphosphate in the cytosol. CDP-diacylglycerol synthetase (n-C14:1) (EC 2.7.7.41), encoded by ECIAI1_0174.
- CDP-1,2-ditetradec-7-enoylglycerol + H2O -> 1,2-ditetradec-7-enoyl-sn-glycerol 3-phosphate + 2 H+ + CMP in the cytosol. CDP-Diacylglycerol pyrophostatase (n-C14:1) (EC 3.6.1.26), encoded by ECIAI1_4123.
- H2O + 1,2-ditetradec-7-enoyl-sn-glycerol 3-phosphate -> 1,2-Diacyl-sn-glycerol (ditetradec-7-enoyl, n-C14:1) + Phosphate in the cytosol. Phosphatidate phosphatase (n-C14:1), encoded by ECIAI1_1301.
- ATP + 1,2-Diacyl-sn-glycerol (ditetradec-7-enoyl, n-C14:1) -> 1,2-ditetradec-7-enoyl-sn-glycerol 3-phosphate + ADP + H+ in the cytosol. Diacylglycerol kinase (n-C14:1), encoded by ECIAI1_4272.
- Glycerol 3-phosphate + CDP-1,2-ditetradec-7-enoylglycerol -> Phosphatidylglycerophosphate (ditetradec-7-enoyl, n-C14:1) + H+ + CMP in the cytosol. Phosphatidylglycerol synthase (n-C14:1), encoded by ECIAI1_1996.
- Phosphatidylglycerophosphate (ditetradec-7-enoyl, n-C14:1) + H2O -> Phosphatidylglycerol (ditetradec-7-enoyl, n-C14:1) + Phosphate in the cytosol. Phosphatidylglycerol phosphate phosphatase (n-C14:1), encoded by ECIAI1_1301 or ECIAI1_0418.
- Phosphatidylglycerol (ditetradec-7-enoyl, n-C14:1) + 2-Acyl-sn-glycero-3-phosphoethanolamine (n-C14:1) -> sn-Glycero-3-phosphoethanolamine + acyl phosphatidylglycerol (n-C14:1) in the cytosol. Lysophospholipase L2 (acyltransferase, 2-acyl-glycerophosphoethanolamine, n-C14:1), encoded by ECIAI1_4020.
- 2-Acyl-sn-glycero-3-phosphoglycerol (n-C14:1) + Phosphatidylglycerol (ditetradec-7-enoyl, n-C14:1) -> Glycerophosphoglycerol + acyl phosphatidylglycerol (n-C14:1) in the cytosol. Lysophospholipase L2 (acyltransferase, 2-acyl-glycerophosphoglycerol, n-C14:1), encoded by ECIAI1_4020.
- CDP-1,2-ditetradec-7-enoylglycerol + L-Serine -> H+ + phosphatidylserine (ditetradec-7-enoyl, n-C14:1) + CMP in the cytosol. Phosphatidylserine syntase (n-C14:1), encoded by ECIAI1_2703.
- H+ + phosphatidylserine (ditetradec-7-enoyl, n-C14:1) -> CO2 + phosphatidylethanolamine (ditetradec-7-enoyl, n-C14:1) in the cytosol. Phosphatidylserine decarboxylase (n-C14:1), encoded by ECIAI1_4395.
- Glycerol 3-phosphate + Hexadecanoyl-phosphate (n-C16:0) -> Phosphate + H+ + 1-hexadecanoyl-sn-glycerol 3-phosphate in the cytosol. Acyl-phosphate:glycerol-3-phosphate acyltransferase (C16:0), encoded by ECIAI1_3207.
- 1-hexadecanoyl-sn-glycerol 3-phosphate + Palmitoyl-ACP (n-C16:0ACP) -> 1,2-dihexadecanoyl-sn-glycerol 3-phosphate + acyl carrier protein in the cytosol. 1-hexadecanoyl-sn-glycerol 3-phosphate O-acyltransferase (n-C16:0) (EC 2.3.1.51), encoded by ECIAI1_3166.
- 1,2-dihexadecanoyl-sn-glycerol 3-phosphate + H+ + CTP -> CDP-1,2-dihexadecanoylglycerol + Diphosphate in the cytosol. CDP-diacylglycerol synthetase (n-C16:0) (EC 2.7.7.41), encoded by ECIAI1_0174.
- CDP-1,2-dihexadecanoylglycerol + H2O -> 1,2-dihexadecanoyl-sn-glycerol 3-phosphate + 2 H+ + CMP in the cytosol. CDP-Diacylglycerol pyrophostatase (n-C16:0) (EC 3.6.1.26), encoded by ECIAI1_4123.
- H2O + 1,2-dihexadecanoyl-sn-glycerol 3-phosphate -> Phosphate + 1,2-Diacyl-sn-glycerol (dihexadecanoyl, n-C16:0) in the cytosol. Phosphatidate phosphatase (n-C16:0) (EC 3.1.3.4), encoded by ECIAI1_1301.
- 1,2-Diacyl-sn-glycerol (dihexadecanoyl, n-C16:0) + ATP -> H+ + ADP + 1,2-dihexadecanoyl-sn-glycerol 3-phosphate in the cytosol. Diacylglycerol kinase (n-C16:0) (EC 2.7.1.107), encoded by ECIAI1_4272.
- CDP-1,2-dihexadecanoylglycerol + Glycerol 3-phosphate -> H+ + CMP + Phosphatidylglycerophosphate (dihexadecanoyl, n-C16:0) in the cytosol. Phosphatidylglycerol synthase (n-C16:0) (EC 2.7.8.5), encoded by ECIAI1_1996.
- Phosphatidylglycerophosphate (dihexadecanoyl, n-C16:0) + H2O -> Phosphatidylglycerol (dihexadecanoyl, n-C16:0) + Phosphate in the cytosol. Phosphatidylglycerol phosphate phosphatase (n-C16:0) (EC 3.1.3.27), encoded by ECIAI1_0418 or ECIAI1_1301.
- 2-Acyl-sn-glycero-3-phosphoethanolamine (n-C16:0) + Phosphatidylglycerol (dihexadecanoyl, n-C16:0) -> sn-Glycero-3-phosphoethanolamine + acyl phosphatidylglycerol (n-C16:0) in the cytosol. Lysophospholipase L2 (acyltransferase, 2-acyl-glycerophosphoethanolamine, n-C16:0), encoded by ECIAI1_4020.
- 2-Acyl-sn-glycero-3-phosphoglycerol (n-C16:0) + Phosphatidylglycerol (dihexadecanoyl, n-C16:0) -> acyl phosphatidylglycerol (n-C16:0) + Glycerophosphoglycerol in the cytosol. Lysophospholipase L2 (acyltransferase, 2-acyl-glycerophosphoglycerol, n-C16:0), encoded by ECIAI1_4020.
- CDP-1,2-dihexadecanoylglycerol + L-Serine -> H+ + phosphatidylserine (dihexadecanoyl, n-C16:0) + CMP in the cytosol. Phosphatidylserine syntase (n-C16:0) (EC 2.7.8.8), encoded by ECIAI1_2703.
- H+ + phosphatidylserine (dihexadecanoyl, n-C16:0) -> phosphatidylethanolamine (dihexadecanoyl, n-C16:0) + CO2 in the cytosol. Phosphatidylserine decarboxylase (n-C16:0) (EC 4.1.1.65), encoded by ECIAI1_4395.
- Glycerol 3-phosphate + Hexadecanoyl-phosphate (n-C16:1) -> 1-hexadec-9-enoyl-sn-glycerol 3-phosphate + Phosphate + H+ in the cytosol. Acyl-phosphate:glycerol-3-phosphate acyltransferase (C16:1), encoded by ECIAI1_3207.
- 1-hexadec-9-enoyl-sn-glycerol 3-phosphate + cis-hexadec-9-enoyl-[acyl-carrier protein] (n-C16:1) -> 1,2-dihexadec-9-enoyl-sn-glycerol 3-phosphate + acyl carrier protein in the cytosol. 1-hexadec-7-enoyl-sn-glycerol 3-phosphate O-acyltransferase (n-C16:1) (EC 2.3.1.51), encoded by ECIAI1_3166.
- 1,2-dihexadec-9-enoyl-sn-glycerol 3-phosphate + H+ + CTP -> CDP-1,2-dihexadec-9-enoylglycerol + Diphosphate in the cytosol. CDP-diacylglycerol synthetase (n-C16:1) (EC 2.7.7.41), encoded by ECIAI1_0174.
- CDP-1,2-dihexadec-9-enoylglycerol + H2O -> 1,2-dihexadec-9-enoyl-sn-glycerol 3-phosphate + 2 H+ + CMP in the cytosol. CDP-Diacylglycerol pyrophostatase (n-C16:1) (EC 3.6.1.26), encoded by ECIAI1_4123.
- H2O + 1,2-dihexadec-9-enoyl-sn-glycerol 3-phosphate -> Phosphate + 1,2-Diacyl-sn-glycerol (dihexadec-9-enoyl, n-C16:1) in the cytosol. Phosphatidate phosphatase (n-C16:1), encoded by ECIAI1_1301.
- 1,2-Diacyl-sn-glycerol (dihexadec-9-enoyl, n-C16:1) + ATP -> ADP + H+ + 1,2-dihexadec-9-enoyl-sn-glycerol 3-phosphate in the cytosol. Diacylglycerol kinase (n-C16:1), encoded by ECIAI1_4272.
- CDP-1,2-dihexadec-9-enoylglycerol + Glycerol 3-phosphate -> Phosphatidylglycerophosphate (dihexadec-9-enoyl, n-C16:1) + H+ + CMP in the cytosol. Phosphatidylglycerol synthase (n-C16:1) (EC 2.7.8.5), encoded by ECIAI1_1996.
- Phosphatidylglycerophosphate (dihexadec-9-enoyl, n-C16:1) + H2O -> Phosphatidylglycerol (dihexadec-9-enoyl, n-C16:1) + Phosphate in the cytosol. Phosphatidylglycerol phosphate phosphatase (n-C16:1) (EC 3.1.3.27), encoded by ECIAI1_1301 or ECIAI1_0418.
- 2 S-Adenosyl-L-methionine + Phosphatidylglycerol (dihexadec-9-enoyl, n-C16:1) -> 2 S-Adenosyl-L-homocysteine + cyclopropane phosphatidylglycerol (dihexadec-9,10-cyclo-anoyl, n-C16:0 cyclo) + 2 H+ in the cytosol. Cyclopropane fatty acid synthase (Phosphatidylglycerol, n-C16:0) (EC 2.1.1.79), encoded by ECIAI1_1713.
- 2-Acyl-sn-glycero-3-phosphoethanolamine (n-C16:1) + Phosphatidylglycerol (dihexadec-9-enoyl, n-C16:1) -> sn-Glycero-3-phosphoethanolamine + acyl phosphatidylglycerol (n-C16:1) in the cytosol. Lysophospholipase L2 (acyltransferase, 2-acyl-glycerophosphoethanolamine, n-C16:1), encoded by ECIAI1_4020.
- Phosphatidylglycerol (dihexadec-9-enoyl, n-C16:1) + 2-Acyl-sn-glycero-3-phosphoglycerol (n-C16:1) -> Glycerophosphoglycerol + acyl phosphatidylglycerol (n-C16:1) in the cytosol. Lysophospholipase L2 (acyltransferase, 2-acyl-glycerophosphoglycerol, n-C16:1), encoded by ECIAI1_4020.
- CDP-1,2-dihexadec-9-enoylglycerol + L-Serine -> phosphatidylserine (dihexadec-9-enoyl, n-C16:1) + H+ + CMP in the cytosol. Phosphatidylserine syntase (n-C16:1) (EC 2.7.8.8), encoded by ECIAI1_2703.
- phosphatidylserine (dihexadec-9-enoyl, n-C16:1) + H+ -> CO2 + phosphatidylethanolamine (dihexadec-9enoyl, n-C16:1) in the cytosol. Phosphatidylserine decarboxylase (n-C16:1) (EC 4.1.1.65), encoded by ECIAI1_4395.
- phosphatidylethanolamine (dihexadec-9enoyl, n-C16:1) + 2 S-Adenosyl-L-methionine -> 2 S-Adenosyl-L-homocysteine + cyclopropane phosphatidylethanolamine (dihexadec-9,10-cyclo-anoyl, n-C16:0 cyclo) + 2 H+ in the cytosol. Cyclopropane fatty acid synthase (Phosphatidylethanolamine, n-C16:0) (EC 2.1.1.79), encoded by ECIAI1_1713.
- Glycerol 3-phosphate + Octadecanoyl-phosphate (n-C18:0) -> H+ + Phosphate + 1-octadecanoyl-sn-glycerol 3-phosphate in the cytosol. Acyl-phosphate:glycerol-3-phosphate acyltransferase (C18:0), encoded by ECIAI1_3207.
- 1-octadecanoyl-sn-glycerol 3-phosphate + Octadecanoyl-ACP (n-C18:0ACP) -> acyl carrier protein + 1,2-dioctadecanoyl-sn-glycerol 3-phosphate in the cytosol. 1-octadecanoyl-sn-glycerol 3-phosphate O-acyltransferase (n-C18:0) (EC 2.3.1.51), encoded by ECIAI1_3166.
- H+ + 1,2-dioctadecanoyl-sn-glycerol 3-phosphate + CTP -> CDP-1,2-dioctadecanoylglycerol + Diphosphate in the cytosol. CDP-diacylglycerol synthetase (n-C18:0) (EC 2.7.7.41), encoded by ECIAI1_0174.
- CDP-1,2-dioctadecanoylglycerol + H2O -> 2 H+ + CMP + 1,2-dioctadecanoyl-sn-glycerol 3-phosphate in the cytosol. CDP-Diacylglycerol pyrophostatase (n-C18:0) (EC 3.6.1.26), encoded by ECIAI1_4123.
- H2O + 1,2-dioctadecanoyl-sn-glycerol 3-phosphate -> Phosphate + 1,2-Diacyl-sn-glycerol (dioctadecanoyl, n-C18:0) in the cytosol. Phosphatidate phosphatase (n-C18:0), encoded by ECIAI1_1301.
- 1,2-Diacyl-sn-glycerol (dioctadecanoyl, n-C18:0) + ATP -> ADP + H+ + 1,2-dioctadecanoyl-sn-glycerol 3-phosphate in the cytosol. Diacylglycerol kinase (n-C18:0), encoded by ECIAI1_4272.
- Glycerol 3-phosphate + CDP-1,2-dioctadecanoylglycerol -> H+ + CMP + Phosphatidylglycerophosphate (dioctadecanoyl, n-C18:0) in the cytosol. Phosphatidylglycerol synthase (n-C18:0) (EC 2.7.8.5), encoded by ECIAI1_1996.
- H2O + Phosphatidylglycerophosphate (dioctadecanoyl, n-C18:0) -> Phosphate + Phosphatidylglycerol (dioctadecanoyl, n-C18:0) in the cytosol. Phosphatidylglycerol phosphate phosphatase (n-C18:0) (EC 3.1.3.27), encoded by ECIAI1_0418 or ECIAI1_1301.
- Phosphatidylglycerol (dioctadecanoyl, n-C18:0) + 2-Acyl-sn-glycero-3-phosphoethanolamine (n-C18:0) -> acyl phosphatidylglycerol (n-C18:0) + sn-Glycero-3-phosphoethanolamine in the cytosol. Lysophospholipase L2 (acyltransferase, 2-acyl-glycerophosphoethanolamine, n-C18:0), encoded by ECIAI1_4020.
- 2-Acyl-sn-glycero-3-phosphoglycerol (n-C18:0) + Phosphatidylglycerol (dioctadecanoyl, n-C18:0) -> Glycerophosphoglycerol + acyl phosphatidylglycerol (n-C18:0) in the cytosol. Lysophospholipase L2 (acyltransferase, 2-acyl-glycerophosphoglycerol, n-C18:0), encoded by ECIAI1_4020.
- CDP-1,2-dioctadecanoylglycerol + L-Serine -> H+ + phosphatidylserine (dioctadecanoyl, n-C18:0) + CMP in the cytosol. Phosphatidylserine syntase (n-C18:0) (EC 2.7.8.8), encoded by ECIAI1_2703.
- phosphatidylserine (dioctadecanoyl, n-C18:0) + H+ -> phosphatidylethanolamine (dioctadecanoyl, n-C18:0) + CO2 in the cytosol. Phosphatidylserine decarboxylase (n-C18:0) (EC 4.1.1.65), encoded by ECIAI1_4395.
- Glycerol 3-phosphate + Octadecanoyl-phosphate (n-C18:1) -> Phosphate + 1-octadec-11-enoyl-sn-glycerol 3-phosphate + H+ in the cytosol. Acyl-phosphate:glycerol-3-phosphate acyltransferase (C18:1), encoded by ECIAI1_3207.
- cis-octadec-11-enoyl-[acyl-carrier protein] (n-C18:1) + 1-octadec-11-enoyl-sn-glycerol 3-phosphate -> acyl carrier protein + 1,2-dioctadec-11-enoyl-sn-glycerol 3-phosphate in the cytosol. 1-octadec-7-enoyl-sn-glycerol 3-phosphate O-acyltransferase (n-C18:1) (EC 2.3.1.51), encoded by ECIAI1_3166.
- CTP + 1,2-dioctadec-11-enoyl-sn-glycerol 3-phosphate + H+ -> Diphosphate + CDP-1,2-dioctadec-11-enoylglycerol in the cytosol. CDP-diacylglycerol synthetase (n-C18:1) (EC 2.7.7.41), encoded by ECIAI1_0174.
- CDP-1,2-dioctadec-11-enoylglycerol + H2O -> 1,2-dioctadec-11-enoyl-sn-glycerol 3-phosphate + 2 H+ + CMP in the cytosol. CDP-Diacylglycerol pyrophostatase (n-C18:1) (EC 3.6.1.26), encoded by ECIAI1_4123.
- 1,2-dioctadec-11-enoyl-sn-glycerol 3-phosphate + H2O -> 1,2-Diacyl-sn-glycerol (dioctadec-11-enoyl, n-C18:1) + Phosphate in the cytosol. Phosphatidate phosphatase (n-C18:1), encoded by ECIAI1_1301.
- 1,2-Diacyl-sn-glycerol (dioctadec-11-enoyl, n-C18:1) + ATP -> 1,2-dioctadec-11-enoyl-sn-glycerol 3-phosphate + H+ + ADP in the cytosol. Diacylglycerol kinase (n-C18:1), encoded by ECIAI1_4272.
- Glycerol 3-phosphate + CDP-1,2-dioctadec-11-enoylglycerol -> Phosphatidylglycerophosphate (dioctadec-11-enoyl, n-C18:1) + H+ + CMP in the cytosol. Phosphatidylglycerol synthase (n-C18:1) (EC 2.7.8.5), encoded by ECIAI1_1996.
- Phosphatidylglycerophosphate (dioctadec-11-enoyl, n-C18:1) + H2O -> Phosphatidylglycerol (dioctadec-11-enoyl, n-C18:1) + Phosphate in the cytosol. Phosphatidylglycerol phosphate phosphatase (n-C18:1) (EC 3.1.3.27), encoded by ECIAI1_1301 or ECIAI1_0418.
- 2 S-Adenosyl-L-methionine + Phosphatidylglycerol (dioctadec-11-enoyl, n-C18:1) -> cyclopropane phosphatidylglycerol (dioctadec-11,12-cyclo-anoyl, n-C18:0 cyclo) + 2 H+ + 2 S-Adenosyl-L-homocysteine in the cytosol. Cyclopropane fatty acid synthase (Phosphatidylglycerol, n-C18:0) (EC 2.1.1.79), encoded by ECIAI1_1713.
- Phosphatidylglycerol (dioctadec-11-enoyl, n-C18:1) + 2-Acyl-sn-glycero-3-phosphoethanolamine (n-C18:1) -> sn-Glycero-3-phosphoethanolamine + acyl phosphatidylglycerol (n-C18:1) in the cytosol. Lysophospholipase L2 (acyltransferase, 2-acyl-glycerophosphoethanolamine, n-C18:1), encoded by ECIAI1_4020.
- Phosphatidylglycerol (dioctadec-11-enoyl, n-C18:1) + 2-Acyl-sn-glycero-3-phosphoglycerol (n-C18:1) -> Glycerophosphoglycerol + acyl phosphatidylglycerol (n-C18:1) in the cytosol. Lysophospholipase L2 (acyltransferase, 2-acyl-glycerophosphoglycerol, n-C18:1), encoded by ECIAI1_4020.
- CDP-1,2-dioctadec-11-enoylglycerol + L-Serine -> H+ + CMP + phosphatidylserine (dioctadec-11-enoyl, n-C18:1) in the cytosol. Phosphatidylserine syntase (n-C18:1) (EC 2.7.8.8), encoded by ECIAI1_2703.
- H+ + phosphatidylserine (dioctadec-11-enoyl, n-C18:1) -> CO2 + phosphatidylethanolamine (dioctadec-11-enoyl, n-C18:1) in the cytosol. Phosphatidylserine decarboxylase (n-C18:1) (EC 4.1.1.65), encoded by ECIAI1_4395.
- 2 S-Adenosyl-L-methionine + phosphatidylethanolamine (dioctadec-11-enoyl, n-C18:1) -> 2 S-Adenosyl-L-homocysteine + cyclopropane phosphatidylethanolamine (dioctadec-11,12-cyclo-anoyl, n-C18:0 cyclo) + 2 H+ in the cytosol. Cyclopropane fatty acid synthase (Phosphatidylethanolamine, n-C18:0) (EC 2.1.1.79), encoded by ECIAI1_1713.
- Glycerol 3-phosphate + Dodecanoyl-ACP (n-C12:0ACP) -> 1-dodecanoyl-sn-glycerol 3-phosphate + acyl carrier protein in the cytosol. Glycerol-3-phosphate acyltransferase (C12:0) (EC 2.3.1.15), encoded by ECIAI1_1129 and ECIAI1_4271.
- Glycerol 3-phosphate + Myristoyl-ACP (n-C14:0ACP) -> acyl carrier protein + 1-tetradecanoyl-sn-glycerol 3-phosphate in the cytosol. Glycerol-3-phosphate acyltransferase (C14:0) (EC 2.3.1.15), encoded by ECIAI1_1129 and ECIAI1_4271.
- cis-tetradec-7-enoyl-[acyl-carrier protein] (n-C14:1) + Glycerol 3-phosphate -> acyl carrier protein + 1-tetradec-7-enoyl-sn-glycerol 3-phosphate in the cytosol. Glycerol-3-phosphate acyltransferase (C14:1) (EC 2.3.1.15), encoded by ECIAI1_1129 and ECIAI1_4271.
- Glycerol 3-phosphate + Palmitoyl-ACP (n-C16:0ACP) -> acyl carrier protein + 1-hexadecanoyl-sn-glycerol 3-phosphate in the cytosol. Glycerol-3-phosphate acyltransferase (C16:0) (EC 2.3.1.15), encoded by ECIAI1_1129 and ECIAI1_4271.
- Glycerol 3-phosphate + cis-hexadec-9-enoyl-[acyl-carrier protein] (n-C16:1) -> 1-hexadec-9-enoyl-sn-glycerol 3-phosphate + acyl carrier protein in the cytosol. Glycerol-3-phosphate acyltransferase (C16:1) (EC 2.3.1.15), encoded by ECIAI1_1129 and ECIAI1_4271.
- Octadecanoyl-ACP (n-C18:0ACP) + Glycerol 3-phosphate -> acyl carrier protein + 1-octadecanoyl-sn-glycerol 3-phosphate in the cytosol. Glycerol-3-phosphate acyltransferase (C18:0) (EC 2.3.1.15), encoded by ECIAI1_1129 and ECIAI1_4271.
- cis-octadec-11-enoyl-[acyl-carrier protein] (n-C18:1) + Glycerol 3-phosphate -> 1-octadec-11-enoyl-sn-glycerol 3-phosphate + acyl carrier protein in the cytosol. Glycerol-3-phosphate acyltransferase (C18:1) (EC 2.3.1.15), encoded by ECIAI1_1129 and ECIAI1_4271.
- CDP-1,2-ditetradecanoylglycerol + L-Serine -> phosphatidylserine (ditetradecanoyl, n-C14:0) + H+ + CMP in the cytosol. Phosphatidylserine syntase (n-C14:0), encoded by ECIAI1_2703.
- H+ + phosphatidylserine (ditetradecanoyl, n-C14:0) -> CO2 + phosphatidylethanolamine (ditetradecanoyl, n-C14:0) in the cytosol. Phosphatidylserine decarboxylase (n-C14:0), encoded by ECIAI1_4395.
- 2-Acyl-sn-glycero-3-phosphoglycerol (n-C12:0) + Phosphatidylglycerol (didodecanoyl, n-C12:0) -> Glycerophosphoglycerol + acyl phosphatidylglycerol (n-C12:0) in the cytosol. Lysophospholipase L2 (acyltransferase, 2-acyl-glycerophosphoglycerol, n-C12:0), encoded by ECIAI1_4020.
- CDP-1,2-didodecanoylglycerol + L-Serine -> H+ + phosphatidylserine (didodecanoyl, n-C12:0) + CMP in the cytosol. Phosphatidylserine syntase (n-C12:0) (EC 2.7.8.8), encoded by ECIAI1_2703.
- H+ + phosphatidylserine (didodecanoyl, n-C12:0) -> phosphatidylethanolamine (didodecanoyl, n-C12:0) + CO2 in the cytosol. Phosphatidylserine decarboxylase (n-C12:0) (EC 4.1.1.65), encoded by ECIAI1_4395.
- Dodecanoly-phosphate (n-C12:0) + H2O -> Phosphate + 2 H+ + Dodecanoate (n-C12:0) in the cytosol. Acylphosphatase (C12:0), encoded by ECIAI1_1009.
- 2-Acyl-sn-glycero-3-phosphoethanolamine (n-C12:0) + Dodecanoate (n-C12:0) + ATP -> Diphosphate + AMP + phosphatidylethanolamine (didodecanoyl, n-C12:0) in the cytosol. 2-acyl-glycerophospho-ethanolamine acyltransferase (n-C12:0), encoded by ECIAI1_2945.
- 2-Acyl-sn-glycero-3-phosphoglycerol (n-C12:0) + ATP + Dodecanoate (n-C12:0) -> Diphosphate + Phosphatidylglycerol (didodecanoyl, n-C12:0) + AMP in the cytosol. 2-acyl-glycerophospho-glycerol acyltransferase (n-C12:0), encoded by ECIAI1_2945.
- Phosphate + Myristoyl-ACP (n-C14:0ACP) + H+ -> acyl carrier protein + Tetradecanoyl-phosphate (n-C14:0) in the cytosol. Acyl-(acyl carrier protein):phosphate acyltransferase (C14:0), encoded by ECIAI1_1129 and ECIAI1_1125.
- Tetradecanoyl-phosphate (n-C14:0) + H2O -> Phosphate + 2 H+ + tetradecanoate (n-C14:0) in the cytosol. Acylphosphatase (C14:0), encoded by ECIAI1_1009.
- tetradecanoate (n-C14:0) + 2-Acyl-sn-glycero-3-phosphoethanolamine (n-C14:0) + ATP -> phosphatidylethanolamine (ditetradecanoyl, n-C14:0) + AMP + Diphosphate in the cytosol. 2-acyl-glycerophospho-ethanolamine acyltransferase (n-C14:0), encoded by ECIAI1_2945.
- tetradecanoate (n-C14:0) + 2-Acyl-sn-glycero-3-phosphoglycerol (n-C14:0) + ATP -> Phosphatidylglycerol (ditetradecanoyl, n-C14:0) + Diphosphate + AMP in the cytosol. 2-acyl-glycerophospho-glycerol acyltransferase (n-C14:0), encoded by ECIAI1_2945.
- Phosphate + cis-tetradec-7-enoyl-[acyl-carrier protein] (n-C14:1) + H+ -> acyl carrier protein + Tetradecanoyl-phosphate (n-C14:1) in the cytosol. Acyl-(acyl carrier protein):phosphate acyltransferase (C14:1), encoded by ECIAI1_1129 and ECIAI1_1125.
- Tetradecanoyl-phosphate (n-C14:1) + H2O -> tetradecenoate (n-C14:1) + Phosphate + 2 H+ in the cytosol. Acylphosphatase (C14:1), encoded by ECIAI1_1009.
- tetradecenoate (n-C14:1) + 2-Acyl-sn-glycero-3-phosphoethanolamine (n-C14:1) + ATP -> AMP + Diphosphate + phosphatidylethanolamine (ditetradec-7-enoyl, n-C14:1) in the cytosol. 2-acyl-glycerophospho-ethanolamine acyltransferase (n-C14:1), encoded by ECIAI1_2945.
- tetradecenoate (n-C14:1) + 2-Acyl-sn-glycero-3-phosphoglycerol (n-C14:1) + ATP -> AMP + Phosphatidylglycerol (ditetradec-7-enoyl, n-C14:1) + Diphosphate in the cytosol. 2-acyl-glycerophospho-glycerol acyltransferase (n-C14:1), encoded by ECIAI1_2945.
- Phosphate + Palmitoyl-ACP (n-C16:0ACP) + H+ -> acyl carrier protein + Hexadecanoyl-phosphate (n-C16:0) in the cytosol. Acyl-(acyl carrier protein):phosphate acyltransferase (C16:0), encoded by ECIAI1_1129 and ECIAI1_1125.
- Hexadecanoyl-phosphate (n-C16:0) + H2O -> Phosphate + 2 H+ + Hexadecanoate (n-C16:0) in the cytosol. Acylphosphatase (C16:0), encoded by ECIAI1_1009.
- 2-Acyl-sn-glycero-3-phosphoethanolamine (n-C16:0) + ATP + Hexadecanoate (n-C16:0) -> phosphatidylethanolamine (dihexadecanoyl, n-C16:0) + AMP + Diphosphate in the cytosol. 2-acyl-glycerophospho-ethanolamine acyltransferase (n-C16:0) (EC 2.3.1.40), encoded by ECIAI1_2945.
- 2-Acyl-sn-glycero-3-phosphoglycerol (n-C16:0) + ATP + Hexadecanoate (n-C16:0) -> AMP + Phosphatidylglycerol (dihexadecanoyl, n-C16:0) + Diphosphate in the cytosol. 2-acyl-glycerophospho-glycerol acyltransferase (n-C16:0), encoded by ECIAI1_2945.
- H+ + cis-hexadec-9-enoyl-[acyl-carrier protein] (n-C16:1) + Phosphate -> acyl carrier protein + Hexadecanoyl-phosphate (n-C16:1) in the cytosol. Acyl-(acyl carrier protein):phosphate acyltransferase (C16:1), encoded by ECIAI1_1129 and ECIAI1_1125.
- Hexadecanoyl-phosphate (n-C16:1) + H2O -> Phosphate + 2 H+ + Hexadecenoate (n-C16:1) in the cytosol. Acylphosphatase (C16:1), encoded by ECIAI1_1009.
- 2-Acyl-sn-glycero-3-phosphoethanolamine (n-C16:1) + Hexadecenoate (n-C16:1) + ATP -> phosphatidylethanolamine (dihexadec-9enoyl, n-C16:1) + AMP + Diphosphate in the cytosol. 2-acyl-glycerophospho-ethanolamine acyltransferase (n-C16:1), encoded by ECIAI1_2945.
- 2-Acyl-sn-glycero-3-phosphoglycerol (n-C16:1) + Hexadecenoate (n-C16:1) + ATP -> AMP + Phosphatidylglycerol (dihexadec-9-enoyl, n-C16:1) + Diphosphate in the cytosol. 2-acyl-glycerophospho-glycerol acyltransferase (n-C16:1), encoded by ECIAI1_2945.
- Octadecanoyl-ACP (n-C18:0ACP) + Phosphate + H+ -> acyl carrier protein + Octadecanoyl-phosphate (n-C18:0) in the cytosol. Acyl-(acyl carrier protein):phosphate acyltransferase (C18:0), encoded by ECIAI1_1129 and ECIAI1_1125.
- Octadecanoyl-phosphate (n-C18:0) + H2O -> octadecanoate (n-C18:0) + Phosphate + 2 H+ in the cytosol. Acylphosphatase (C18:0), encoded by ECIAI1_1009.
- octadecanoate (n-C18:0) + ATP + 2-Acyl-sn-glycero-3-phosphoethanolamine (n-C18:0) -> phosphatidylethanolamine (dioctadecanoyl, n-C18:0) + Diphosphate + AMP in the cytosol. 2-acyl-glycerophospho-ethanolamine acyltransferase (n-C18:0) (EC 2.3.1.40), encoded by ECIAI1_2945.
- octadecanoate (n-C18:0) + ATP + 2-Acyl-sn-glycero-3-phosphoglycerol (n-C18:0) -> AMP + Diphosphate + Phosphatidylglycerol (dioctadecanoyl, n-C18:0) in the cytosol. 2-acyl-glycerophospho-glycerol acyltransferase (n-C18:0), encoded by ECIAI1_2945.
- cis-octadec-11-enoyl-[acyl-carrier protein] (n-C18:1) + Phosphate + H+ -> acyl carrier protein + Octadecanoyl-phosphate (n-C18:1) in the cytosol. Acyl-(acyl carrier protein):phosphate acyltransferase (C18:1), encoded by ECIAI1_1129 and ECIAI1_1125.
- Octadecanoyl-phosphate (n-C18:1) + H2O -> Phosphate + 2 H+ + octadecenoate (n-C18:1) in the cytosol. Acylphosphatase (C18:1), encoded by ECIAI1_1009.